lane121s003972_shovill (franciscozorrilla/soil_auxo): Cell Envelope Biosynthesis
Organism: an organism or community that the file does not name
32 reactions and 25 genes.
The model file names no subsystems; reactions are grouped by the subsystem or pathway that their identifiers have in BiGG, VMH, KEGG or MetaCyc, so a group may be only a fragment of its pathway.

1. 3-hydroxyacyl-[acyl-carrier-protein] dehydratase (n-C8:0) (3HAD80), EC 2.3.1.-, 2.3.1.85, 2.3.1.86, 4.2.1.58, 4.2.1.59, 4.2.1.61
   (R)-3-Hydroxyoctanoyl-[acyl-carrier protein] => H2O + Trans-Oct-2-enoyl-[acyl-carrier protein]  (cytosol)

2. Enoyl-[acyl-carrier-protein] reductase (NADH) (n-C8:0) (EAR80x), EC 2.3.1.-
   H+ + NADH + Trans-Oct-2-enoyl-[acyl-carrier protein] => NAD+ + Octanoyl-ACP (n-C8:0ACP)  (cytosol)
   Genes: contig00002_679

3. Fatty-acyl-ACP hydrolase (FA80ACPHi), EC 3.1.2.21
   H2O + Octanoyl-ACP (n-C8:0ACP) => Acyl carrier protein + H+ + Octanoate (n-C8:0)  (cytosol)

4. Acyl-[acyl-carrier-protein] synthetase  (n-C14:1) (AACPS2), EC 6.2.1.20
   Acyl carrier protein + ATP + Tetradecenoate (n-C14:1) => AMP + Diphosphate + Cis-tetradec-7-enoyl-[acyl-carrier protein] (n-C14:1)  (cytosol)
   Genes: contig00003_159

5. Acyl-[acyl-carrier-protein] synthetase  (n-C16:1) (AACPS4)
   Acyl carrier protein + ATP + Hexadecenoate (n-C16:1) => AMP + Cis-hexadec-9-enoyl-[acyl-carrier protein] (n-C16:1) + Diphosphate  (cytosol)
   Genes: contig00003_159

6. Acyl-[acyl-carrier-protein] synthetase  (n-C12:0) (AACPS7), EC 6.2.1.
   Acyl carrier protein + ATP + Dodecanoate (n-C12:0) => AMP + Dodecanoyl-ACP (n-C12:0ACP) + Diphosphate  (cytosol)
   Genes: contig00003_159

7. Acyl-[acyl-carrier-protein] synthetase  (n-C8:0) (AACPS9), EC 6.2.1.
   Acyl carrier protein + ATP + Octanoate (n-C8:0) => AMP + Octanoyl-ACP (n-C8:0ACP) + Diphosphate  (cytosol)
   Genes: contig00003_159

8. D-alanine-D-alanine ligase (reversible) (ALAALAr), EC 6.3.2.4
   2 D-Alanine + ATP <=> ADP + D-Alanyl-D-alanine + H+ + Phosphate  (cytosol)
   Genes: contig00004_111

9. UDP-N-acetylmuramoyl-L-alanyl-D-glutamyl-meso-2,6-diaminopimeloyl-D-alanyl-D-alanine synthetase (UGMDDS), EC 6.3.2.10
   D-Alanyl-D-alanine + ATP + UDP-N-acetylmuramoyl-L-alanyl-D-gamma-glutamyl-meso-2,6-diaminopimelate => ADP + H+ + Phosphate + UDP-N-acetylmuramoyl-L-alanyl-D-glutamyl-meso-2,6-diaminopimeloyl-D-alanyl-D-alanine  (cytosol)
   Genes: contig00004_110

10. Phospho-N-acetylmuramoyl-pentapeptide-transferase (meso-2,6-diaminopimelate) (PAPPT3), EC 2.7.8.13
   Undecaprenyl phosphate + UDP-N-acetylmuramoyl-L-alanyl-D-glutamyl-meso-2,6-diaminopimeloyl-D-alanyl-D-alanine => Undecaprenyl-diphospho-N-acetylmuramoyl-L-alanyl-D-glutamyl-meso-2,6-diaminopimeloyl-D-alanyl-D-alanine + UMP  (cytosol)
   Genes: contig00003_232

11. UDP-N-acetylglucosamine-N-acetylmuramyl-(pentapeptide)pyrophosphoryl-undecaprenol N-acetylglucosamine transferase (UAGPT3), EC 2.4.1.227
   UDP-N-acetyl-D-glucosamine + Undecaprenyl-diphospho-N-acetylmuramoyl-L-alanyl-D-glutamyl-meso-2,6-diaminopimeloyl-D-alanyl-D-alanine => H+ + Undecaprenyl-diphospho-N-acetylmuramoyl-(N-acetylglucosamine)-L-ala-D-glu-meso-2,6-diaminopimeloyl-D-ala-D-ala + UDP  (cytosol)
   Genes: contig00003_229 or contig00003_426

12. Fatty-acid-CoA thioesterase (dodecanoate) (FACOAE120), EC 3.1.2.2
   Dodecanoyl-CoA (n-C12:0CoA) + H2O => CoA + Dodecanoate (n-C12:0) + H+  (cytosol)

13. Fatty-acid-CoA thioesterase (tetradecanoate) (FACOAE140), EC 3.1.2.2
   H2O + Tetradecanoyl-CoA (n-C14:0CoA) => CoA + H+ + Tetradecanoate (n-C14:0)  (cytosol)
   Genes: contig00003_459

14. Fatty-acid-CoA ligase (tetradecenoate transport via vectoral Co-A coupling) (FACOAL141t2pp)
   ATP [cytosol] + CoA [cytosol] + H+ [periplasm] + Tetradecenoate (n-C14:1) [periplasm] => AMP [cytosol] + H+ [cytosol] + Diphosphate [cytosol] + Tetradecenoyl-CoA (n-C14:1CoA) [cytosol]

15. Fatty-acid-CoA thioesterase (tetradecenoate) (FACOAE141)
   H2O + Tetradecenoyl-CoA (n-C14:1CoA) => CoA + H+ + Tetradecenoate (n-C14:1)  (cytosol)

16. Fatty-acid-CoA ligase (hexadecanoate transport via vectoral Co-A coupling) (FACOAL160t2pp)
   ATP [cytosol] + CoA [cytosol] + H+ [periplasm] + Hexadecanoate (n-C16:0) [periplasm] => AMP [cytosol] + H+ [cytosol] + Palmitoyl-CoA (n-C16:0CoA) [cytosol] + Diphosphate [cytosol]

17. Fatty-acid-CoA thioesterase (hexadecanoate) (FACOAE160), EC 3.1.2.2, 3.1.2.22
   H2O + Palmitoyl-CoA (n-C16:0CoA) => CoA + H+ + Hexadecanoate (n-C16:0)  (cytosol)
   Genes: contig00003_459

18. Fatty-acid-CoA ligase (hexadecenoate transport via vectoral Co-A coupling) (FACOAL161t2pp)
   ATP [cytosol] + CoA [cytosol] + H+ [periplasm] + Hexadecenoate (n-C16:1) [periplasm] => AMP [cytosol] + H+ [cytosol] + Hexadecenoyl-CoA (n-C16:1CoA) [cytosol] + Diphosphate [cytosol]

19. Fatty-acid-CoA thioesterase (hexadecenoate) (FACOAE161)
   H2O + Hexadecenoyl-CoA (n-C16:1CoA) => CoA + H+ + Hexadecenoate (n-C16:1)  (cytosol)
   Genes: contig00003_459

20. Glucosamine-1-phosphate N-acetyltransferase (G1PACT), EC 2.3.1.157, 2.3.1.4
   Acetyl-CoA + D-Glucosamine 1-phosphate => N-Acetyl-D-glucosamine 1-phosphate + CoA + H+  (cytosol)
   Genes: contig00010_33

21. UDP-N-acetylglucosamine diphosphorylase (UAGDP), EC 2.7.7.23
   N-Acetyl-D-glucosamine 1-phosphate + H+ + UTP => Diphosphate + UDP-N-acetyl-D-glucosamine  (cytosol)
   Genes: contig00010_33

22. UDP-N-acetylglucosamine 1-carboxyvinyltransferase (UAGCVT), EC 2.5.1.7
   Phosphoenolpyruvate + UDP-N-acetyl-D-glucosamine => Phosphate + UDP-N-acetyl-3-O-(1-carboxyvinyl)-D-glucosamine  (cytosol)
   Genes: contig00001_604 or contig00001_638

23. UDP-N-acetylenolpyruvoylglucosamine reductase (UAPGR), EC 1.3.1.98
   H+ + NADPH + UDP-N-acetyl-3-O-(1-carboxyvinyl)-D-glucosamine => NADP+ + UDP-N-acetylmuramate  (cytosol)
   Genes: contig00003_228

24. UDP-N-acetylmuramoyl-L-alanine synthetase (UAMAS), EC 6.3.2.8
   L-Alanine + ATP + UDP-N-acetylmuramate => ADP + H+ + Phosphate + UDP-N-acetylmuramoyl-L-alanine  (cytosol)
   Genes: contig00002_990

25. UDP-N-acetylmuramoyl-L-alanyl-D-glutamate synthetase (UAMAGS), EC 6.3.2.9
   ATP + D-Glutamate + UDP-N-acetylmuramoyl-L-alanine => ADP + H+ + Phosphate + UDP-N-acetylmuramoyl-L-alanyl-D-glutamate  (cytosol)
   Genes: contig00003_231

26. UDP-N-acetylmuramoyl-L-alanyl-D-glutamyl-meso-2,6-diaminopimelate synthetase (UAAGDS), EC 6.3.2.13
   Meso-2,6-Diaminoheptanedioate + ATP + UDP-N-acetylmuramoyl-L-alanyl-D-glutamate => ADP + H+ + Phosphate + UDP-N-acetylmuramoyl-L-alanyl-D-gamma-glutamyl-meso-2,6-diaminopimelate  (cytosol)
   Genes: contig00003_233

27. UTP-glucose-1-phosphate uridylyltransferase (irreversible) (GALUi), EC 2.7.7.64, 2.7.7.9
   D-Glucose 1-phosphate + H+ + UTP => Diphosphate + UDPglucose  (cytosol)
   Genes: contig00001_490 or contig00002_1093 or contig00007_16

28. Glutamine-fructose-6-phosphate transaminase (GF6PTA), EC 2.6.1.16
   D-Fructose 6-phosphate + L-Glutamine => D-Glucosamine 6-phosphate + L-Glutamate  (cytosol)
   Genes: contig00004_393

29. Phosphoglucosamine mutase (PGAMT), EC 5.4.2.10
   D-Glucosamine 1-phosphate <=> D-Glucosamine 6-phosphate  (cytosol)
   Genes: contig00004_394

30. Glutamate racemase (GLUR), EC 5.1.1.3
   D-Glutamate <=> L-Glutamate  (cytosol)
   Genes: contig00002_680 or contig00002_847

31. Myo-inositol 1-phosphatase (MI1PP), EC 3.1.3.25
   H2O + 1D-myo-Inositol 1-phosphate => Myo-Inositol + Phosphate  (cytosol)
   Genes: contig00003_285

32. Undecaprenyl-diphosphatase (UDCPDP)
   H2O + Undecaprenyl diphosphate => H+ + Phosphate + Undecaprenyl phosphate  (cytosol)
   Genes: contig00001_17 or contig00001_579